Folate Metabolism in an organism or community that the file does not name
Subsystem of iECs_1301_b (domvie/RobustQ), a genome-scale metabolic model of an organism or community that the file does not name. It holds 9 reactions and 10 genes.

1. Glycolaldehyde dehydrogenase, EC 1.2.1.21
   Glycolaldehyde + H2O + NAD+ => NADH + Glycolate + 2 H+  (cytoplasm)
   Genes: ECs2021

2. Aminomethyltransferase, EC 2.1.2.10
   5-Formyltetrahydrofolate + H+ => 5,10-Methenyltetrahydrofolate + H2O  (cytoplasm)
   Genes: ECs3782

3. methenyltetrahydrofolate cyclohydrolase, EC 1.5.1.15, 3.5.4.9
   5,10-Methenyltetrahydrofolate + H2O <=> H+ + 10-Formyltetrahydrofolate  (cytoplasm)
   Genes: ECs0591

4. formyltetrahydrofolate deformylase, EC 3.5.1.10
   H2O + 10-Formyltetrahydrofolate => Formate + 5,6,7,8-Tetrahydrofolate + H+  (cytoplasm)
   Genes: ECs1734

5. formate-tetrahydrofolate ligase, EC 6.3.4.3
   ATP + Formate + 5,6,7,8-Tetrahydrofolate => 10-Formyltetrahydrofolate + Phosphate + ADP  (cytoplasm)

6. Glycine Cleavage System, EC 1.4.4.2, 1.8.1.4, 2.1.2.10
   NAD+ + Glycine + 5,6,7,8-Tetrahydrofolate => Ammonium + NADH + 5,10-Methylenetetrahydrofolate + CO2  (cytoplasm)
   Genes: ECs3775 and ECs3774 and ECs3776 and ECs0120

7. methylenetetrahydrofolate dehydrogenase (NADP), EC 1.5.1.5
   5,10-Methylenetetrahydrofolate + NADP+ <=> 5,10-Methenyltetrahydrofolate + NADPH  (cytoplasm)
   Genes: ECs0591

8. Tetrahydrofolate aminomethyltransferase, EC 2.1.2.10
   5,10-Methenyltetrahydrofolate + H2O => 5-Formyltetrahydrofolate + H+  (cytoplasm)
   Genes: ECs3417

9. 5,10-methylenetetrahydrofolate reductase (NADH), EC 1.5.1.20
   5,10-Methylenetetrahydrofolate + 2 H+ + NADH => 5-Methyltetrahydrofolate + NAD+  (cytoplasm)
   Genes: ECs4870